Fructose and mannose metabolism in Streptococcus agalactiae FSL S3 268
Subsystem of AGORA2 Streptococcus agalactiae FSL S3 268, a genome-scale metabolic model of Streptococcus agalactiae FSL S3 268, version 2.01. It holds 16 reactions and 24 genes.

reaction | equation | compartment | EC | gene rule | PMID
ETLPT: ATP:erythritol 4-phosphotransferase | ATP + Erythritol ⇌ ADP + D-Erythritol 4-phosphate | cytosol | - | SAG0044_RS112870 or glpK [WP_000093527.1] | -
FBP26: Fructose-2, 6-Bisphosphate 2-Phosphatase | beta-D-fructofuranose 2,6-bisphosphate(4-) + H2O → D-Fructose 6-phosphate + phosphate | cytosol | 3.1.3.46 | SAG0044_RS118295 | -
ADP1P: ADP:D-fructose-6-phosphate 1-phosphotransferase | ADP + D-Fructose 6-phosphate ⇌ AMP + D-Fructose 1,6-bisphosphate + H+ | cytosol | - | WP_000065858.1 or SAG0044_RS113105 | -
ITPF6PT: ITP:D-fructose-6-phosphate 1-phosphotransferase | D-Fructose 6-phosphate + ITP(3-) ⇌ D-Fructose 1,6-bisphosphate + H+ + IDP(3-) | cytosol | - | SAG0044_RS116545 | -
F6PE4PL: D-Fructose-6-phosphate D-erythrose-4-phosphate-lyase | D-Fructose 6-phosphate + phosphate → Acetyl phosphate + D-Erythrose 4-phosphate + H2O | cytosol | 4.1.2.22 | SAG0044_RS112560 | -
MAN6PI: Mannose-6-Phosphate Isomerase | D-Mannose 6-phosphate ⇌ D-Fructose 6-phosphate | cytosol | 5.3.1.8 | SAG0044_RS118665 or SAG0044_RS115550 or WP_001294263.1 | -
r0191: UTP:D-Fructose-6-Phosphate 1-Phosphotransferase | D-Fructose 6-phosphate + UTP → D-Fructose 1,6-bisphosphate + H+ + UDP | cytosol | - | SAG0044_RS116545 | -
FK: Fucokinase | ATP + L-fucose → ADP + L-Fucose 1-phosphate + H+ | cytosol | 2.7.1.52 | WP_000640754.1 or SAG0044_RS118000 | -
RMPA: Rhamnulose-1-phosphate aldolase | L-Rhamnulose 1-phosphate ⇌ Dihydroxyacetone phosphate + (S)-lactaldehyde | cytosol | 4.1.2.19 | SAG0044_RS112560 | -
FBA2: D-Fructose 1-Phosphate D-Glyceraldehyde-3-Phosphate-Lyase | D-Fructose 1-phosphate ⇌ Dihydroxyacetone phosphate + D-Glyceraldehyde | cytosol | 4.1.2.13 | SAG0044_RS115165 | -
TRIOK: Triokinase | ATP + D-Glyceraldehyde → ADP + Glyceraldehyde 3-phosphate + H+ | cytosol | 2.7.1.28 | SAG0044_RS111975 or WP_000869900.1 or SAG0044_RS118930 or SAG0044_RS0110710 | -
SCALDOR: salicylaldehyde:NAD+ oxidoreductase | H2O + NAD+ + Salicylaldehyde ⇌ 2 H+ + NADH + Salicylic acid, o-Hydroxybenzoic acid | cytosol | - | SAG0044_RS118100 or WP_000542443.1 | -
XYLI2: xylose isomerase | D-glucose ⇌ D-Fructose | cytosol | 5.3.1.5 | SAG0044_RS111255 or QOR44_RS02235 [WP_000148892.1] | -
HEX7: Hexokinase (D-Fructose:ATP) | ATP + D-Fructose → ADP + D-Fructose 6-phosphate + H+ | cytosol | 2.7.1.1, 2.7.1.4 | SAG0044_RS115555 or WP_000164268.1 | -
KHK: Ketohexokinase | ATP + D-Fructose → ADP + D-Fructose 1-phosphate + H+ | cytosol | 2.7.1.3 | SAG0044_RS120240 | -
r0612: UTP:D-Tagatose 6-phosphate 1-phosphotransferase | D-Tagatose 6-phosphate + UTP ⇌ H+ + D-Tagatose 1,6-biphosphate + UDP | cytosol | - | SAG0044_RS116545 | -

Genes: WP_000065858.1, SAG0044_RS113105, SAG0044_RS112870, glpK, SAG0044_RS112560, SAG0044_RS115165, SAG0044_RS118295, WP_000640754.1, SAG0044_RS118000, SAG0044_RS115555, WP_000164268.1, SAG0044_RS116545, SAG0044_RS120240, SAG0044_RS118665, SAG0044_RS115550, WP_001294263.1, SAG0044_RS118100, WP_000542443.1, SAG0044_RS111975, WP_000869900.1, SAG0044_RS118930, SAG0044_RS0110710, SAG0044_RS111255, QOR44_RS02235